Cardiolipin Biosynthesis CL(i-15:0/16:0/18:0/24:0) (SMP0687793)

Organism: Rattus norvegicus
Category: Metabolite Pathway / Metabolic
Propagated by homology from SMP0235939

Description
Cardiolipin (CL) is an important component of the inner mitochondrial membrane where it constitutes about 20% of the total lipid composition. It is essential for the optimal function of numerous enzymes that are involved in mitochondrial energy metabolism (Wikipedia). Cardiolipin biosynthesis occurs mainly in the mitochondria, but there also exists an alternative synthesis route for CDP-diacylglycerol that takes place in the endoplasmic reticulum. This second route may supplement this pathway. All membrane-localized enzymes are coloured dark green in the image. First, dihydroxyacetone phosphate (or glycerone phosphate) from glycolysis is used by the cytosolic enzyme glycerol-3-phosphate dehydrogenase [NAD(+)] to synthesize sn-glycerol 3-phosphate. Second, the mitochondrial outer membrane enzyme glycerol-3-phosphate acyltransferase esterifies an acyl-group to the sn-1 position of sn-glycerol 3-phosphate to form 1-acyl-sn-glycerol 3-phosphate (lysophosphatidic acid or LPA). Third, the enzyme 1-acyl-sn-glycerol-3-phosphate acyltransferase converts LPA into phosphatidic acid (PA or 1,2-diacyl-sn-glycerol 3-phosphate) by esterifying an acyl-group to the sn-2 position of the glycerol backbone. PA is then transferred to the inner mitochondrial membrane to continue cardiolipin synthesis. Fourth, magnesium-dependent phosphatidate cytidylyltransferase catalyzes the conversion of PA into CDP-diacylglycerol. Fifth, CDP-diacylglycerol--glycerol-3-phosphate 3-phosphatidyltransferase synthesizes phosphatidylglycerophosphate (PGP). Sixth, phosphatidylglycerophosphatase and protein-tyrosine phosphatase dephosphorylates PGP to form phosphatidylglycerol (PG). Last, cardiolipin synthase catalyzes the synthesis of cardiolipin by transferring a phosphatidyl group from a second CDP-diacylglycerol to PG. It requires a divalent metal cation cofactor.

References
PMID 15057822, PMID 22673903, PMID 15489334, PMID 15632090